KBase model GCF_000959725.1: Glycolysis / Gluconeogenesis
Organism: Burkholderia gladioli
21 reactions and 49 genes.
The model file names no subsystems; reactions are grouped by the subsystem or pathway that their identifiers have in BiGG, VMH, KEGG or MetaCyc, so a group may be only a fragment of its pathway.

1. D-Glyceraldehyde-3-phosphate:NAD+ oxidoreductase(phosphorylating) (rxn00781_c0), EC 1.2.1.12, 1.2.1.59
   NAD + Phosphate + Glyceraldehyde3-phosphate <=> NADH + H+ + 1,3-Bisphospho-D-glycerate  (cytosol)
   Genes: BM43_RS26525

2. ATP:3-phospho-D-glycerate 1-phosphotransferase (rxn01100_c0), EC 2.7.2.3
   ATP + 3-Phosphoglycerate <=> ADP + 1,3-Bisphospho-D-glycerate  (cytosol)
   Genes: BM43_RS20875

3. 3-Phospho-D-glyceroyl phosphate phosphohydrolase (rxn01103_c0), EC 3.6.1.7
   H2O + 1,3-Bisphospho-D-glycerate => Phosphate + H+ + 3-Phosphoglycerate  (cytosol)
   Genes: BM43_RS13640

4. 2-Phospho-D-glycerate 2,3-phosphomutase (rxn01106_c0), EC 5.4.2.1, 5.4.2.11, 5.4.2.12
   2-Phospho-D-glycerate <=> 3-Phosphoglycerate  (cytosol)
   Genes: BM43_RS22005

5. GTP:oxaloacetate carboxy-lyase (adding GTP;phosphoenolpyruvate-forming) (rxn00305_c0), EC 4.1.1.32
   Oxaloacetate + GTP => CO2 + GDP + Phosphoenolpyruvate  (cytosol)
   Genes: BM43_RS29905

6. ATP:pyruvate 2-O-phosphotransferase (rxn00148_c0), EC 2.7.1.40
   ATP + Pyruvate <=> ADP + Phosphoenolpyruvate + H+  (cytosol)
   Genes: BM43_RS10985 and BM43_RS20870

7. 2-phospho-D-glycerate hydro-lyase (phosphoenolpyruvate-forming) (rxn00459_c0), EC 4.2.1.11
   2-Phospho-D-glycerate <=> H2O + Phosphoenolpyruvate  (cytosol)
   Genes: BM43_RS17980

8. (S)-Lactate:NAD+ oxidoreductase (rxn00499_c0), EC 1.1.1.27
   NAD + L-Lactate <=> NADH + Pyruvate + H+  (cytosol)
   Genes: BM43_RS31060 and BM43_RS02950 and BM43_RS12535

9. pyruvate:thiamin diphosphate acetaldehydetransferase (decarboxylating) (rxn00011_c0), EC 1.2.4.1, 2.2.1.6, 4.1.1.1
   Pyruvate + TPP + H+ => CO2 + 2-Hydroxyethyl-ThPP  (cytosol)
   Genes: (BM43_RS18825 and BM43_RS18830) or (BM43_RS03370 and BM43_RS18130)

10. 2-(alpha-Hydroxyethyl)thiamine diphosphate:lipoamide (rxn02342_c0), EC 1.2.4.1
   Lipoamide + 2-Hydroxyethyl-ThPP <=> TPP + S-Acetyldihydrolipoamide  (cytosol)
   Genes: BM43_RS03370 and BM43_RS18130

11. acetyl-CoA:enzyme N6-(dihydrolipoyl)lysine S-acetyltransferase (rxn01871_c0), EC 2.3.1.12
   Acetyl-CoA + Dihydrolipoamide <=> CoA + S-Acetyldihydrolipoamide  (cytosol)
   Genes: BM43_RS18125

12. D-glyceraldehyde-3-phosphate aldose-ketose-isomerase (rxn00747_c0), EC 5.3.1.1
   Glyceraldehyde3-phosphate <=> Glycerone-phosphate  (cytosol)
   Genes: BM43_RS18765

13. glycogen synthase (ADPGlc) (rxn08615_c0), EC 2.4.1.21
   ADPglucose + glycogen(n-1) <=> ADP + Glycogen  (cytosol)
   Genes: BM43_RS33635

14. Ethanol:NAD+ oxidoreductase (rxn00543_c0), EC 1.1.1.1, 1.1.1.71
   NAD + Ethanol <=> NADH + H+ + Acetaldehyde  (cytosol)
   Genes: BM43_RS29595 and BM43_RS23365 and BM43_RS08430 and BM43_RS03985 and BM43_RS02845

15. Acetaldehyde:NAD+ oxidoreductase (rxn00506_c0), EC 1.2.1.3, 1.2.1.5
   H2O + NAD + Acetaldehyde => NADH + Acetate + 2 H+  (cytosol)
   Genes: BM43_RS08415 and BM43_RS14250 and BM43_RS36875 and BM43_RS23205 and BM43_RS11820 and BM43_RS02780 and BM43_RS06410 and BM43_RS09405 and BM43_RS36670 and BM43_RS02850 and BM43_RS03815 and BM43_RS13760 and BM43_RS24230 and BM43_RS09350 and BM43_RS31365 and BM43_RS19860 and BM43_RS04480

16. Acetate:CoA ligase (AMP-forming) (rxn00175_c0), EC 6.2.1.1
   ATP + CoA + Acetate <=> PPi + AMP + Acetyl-CoA + H+  (cytosol)
   Genes: BM43_RS03125 and BM43_RS19020 and BM43_RS30400 and BM43_RS18435

17. alpha-D-Glucose 1-phosphate 1,6-phosphomutase (rxn00704_c0), EC 5.4.2.2, 5.4.2.5
   Glucose-1-phosphate <=> D-glucose-6-phosphate  (cytosol)
   Genes: BM43_RS27655

18. alpha-D-Glucose 6-phosphate ketol-isomerase (rxn01977_c0), EC 5.1.3.15, 5.3.1.9
   D-glucose-6-phosphate <=> beta-D-Glucose 6-phosphate  (cytosol)
   Genes: BM43_RS35145

19. beta-D-Glucose 6-phosphate ketol-isomerase (rxn02380_c0), EC 5.3.1.9
   beta-D-Glucose 6-phosphate <=> D-fructose-6-phosphate  (cytosol)
   Genes: BM43_RS35145

20. ATP:beta-D-glucose 6-phosphotransferase (rxn01169_c0), EC 2.7.1.1, 2.7.1.2
   ATP + beta-D-Glucose <=> ADP + H+ + beta-D-Glucose 6-phosphate  (cytosol)
   Genes: BM43_RS04625 and BM43_RS27985

21. D-glucose 1-epimerase (rxn01171_c0), EC 5.1.3.3
   D-Glucose <=> beta-D-Glucose  (cytosol)
   Genes: BM43_RS15255

Genes: BM43_RS03370, BM43_RS18130, BM43_RS10985, BM43_RS20870, BM43_RS26525, BM43_RS08415, BM43_RS14250, BM43_RS36875, BM43_RS23205, BM43_RS11820, BM43_RS02780, BM43_RS06410, BM43_RS09405, BM43_RS36670, BM43_RS02850, BM43_RS03815, BM43_RS13760, BM43_RS24230, BM43_RS09350, BM43_RS31365, BM43_RS19860, BM43_RS04480, BM43_RS29905, BM43_RS35145, BM43_RS31060, BM43_RS02950, BM43_RS12535, BM43_RS18765, BM43_RS33635, BM43_RS18125, BM43_RS04625, BM43_RS27985, BM43_RS20875, BM43_RS22005, BM43_RS13640, BM43_RS29595, BM43_RS23365, BM43_RS08430, BM43_RS03985, BM43_RS02845, BM43_RS18825, BM43_RS18830, BM43_RS17980, BM43_RS03125, BM43_RS19020, BM43_RS30400, BM43_RS18435, BM43_RS27655, BM43_RS15255